One subsystem of The Consensus Genome-Scale Metabolic Model of Yeast (hongzhonglu/digital_cell_course), a genome-scale metabolic model of Saccharomyces cerevisiae S288C: 10 reactions and 10 genes.

1. 2-dehydropantoate 2-reductase, EC 1.1.1.169
   2-dehydropantoate + H+ + NADPH -> (R)-pantoate + NADP(+)  (cytoplasm)
   Genes: PAN5 [YHR063C]

2. pantothenate synthase, EC 6.3.2.1
   (R)-pantoate + ATP + beta-alanine -> (R)-pantothenate + AMP + diphosphate + H+  (cytoplasm)
   Genes: PAN6 [YIL145C]

3. pantothenate kinase, EC 2.7.1.33
   (R)-pantothenate + ATP -> (R)-4'-phosphopantothenic acid + ADP + H+  (cytoplasm)
   Genes: CAB1 [YDR531W]

4. phosphopantothenate-cysteine ligase, EC 6.3.2.5
   (R)-4'-phosphopantothenic acid + CTP + L-cysteine -> CMP + diphosphate + H+ + N-[(R)-4-phosphonopantothenoyl]-L-cysteine  (cytoplasm)
   Genes: CAB2 [YIL083C]

5. phosphopantothenoylcysteine decarboxylase, EC 4.1.1.36
   H+ + N-[(R)-4-phosphonopantothenoyl]-L-cysteine -> carbon dioxide + pantetheine 4'-phosphate  (cytoplasm)
   Genes: CAB3 [YKL088W] and SIS2 [YKR072C] and VHS3 [YOR054C]

6. pantetheine-phosphate adenylyltransferase, EC 2.7.7.3
   ATP + H+ + pantetheine 4'-phosphate -> 3'-dephospho-CoA + diphosphate  (cytoplasm)
   Genes: CAB4 [YGR277C]
   Evidence: PMID 19266201

7. dephospho-CoA kinase
   3'-dephospho-CoA + ATP -> ADP + coenzyme A + H+  (cytoplasm)
   Genes: CAB5 [YDR196C]

8. 3-methyl-2-oxobutanoate hydroxymethyltransferase, EC 2.1.2.11
   3-methyl-2-oxobutanoate + 5,10-methylenetetrahydrofolate + H2O -> 2-dehydropantoate + THF  (mitochondrion)
   Genes: ECM31 [YBR176W]

9. panthetheine-phosphate adenylyltransferase
   ATP + H+ + pantetheine 4'-phosphate -> 3'-dephospho-CoA + diphosphate  (mitochondrion)

10. dephospho-CoA kinase, EC 2.7.1.24
   3'-dephospho-CoA + ATP -> ADP + coenzyme A + H+  (mitochondrion)
   Genes: CAB5 [YDR196C]

Subsystem: Pantothenate and coa biosynthesis